Tyrosine metabolism in Roseburia hominis (metagenomic species pangenome msp_0071)
Subsystem of Gut microbiome atlas model msp_0071, a genome-scale metabolic model of Roseburia hominis (metagenomic species pangenome msp_0071). It holds 4 reactions.
The model file names no subsystems; reactions are grouped by the subsystem or pathway that their identifiers have in BiGG, VMH, KEGG or MetaCyc, so a group may be only a fragment of its pathway.

reaction | equation | compartment | EC | gene rule | PMID
3-Fumarylpyruvate acylhydrolase | H2O + 3-Fumarylpyruvate => Pyruvate + H+ + Fumarate | cytosol | 3.7.1.5 | - | -
5-Oxopent-3-ene-1,2,5-tricarboxylate carboxy-lyase | H+ + 5-Carboxy-2-oxohept-3-enedioate => CO2 + 2-Hydroxyhepta-2,4-dienedioate | cytosol | 4.1.1.68 | - | -
rxn02885 | 2-Hydroxyhepta-2,4-dienedioate => 2-Oxohept-3-enedioate | cytosol | 5.3.3.- | - | -
3,4-Dihydroxyphenylethyleneglycol:NAD+ oxidoreductase | NADH + H+ + 3,4-Dihydroxymandelaldehyde => NAD + 3,4-Dihydroxyphenylethyleneglycol | cytosol | 1.1.1.1 | - | -